One subsystem of Path2Models BMID000000142654, a genome-scale metabolic model of Wolbachia endosymbiont of Drosophila simulans wNo: 16 reactions and 11 genes.
The model assigns no subsystems; reactions are grouped by the KEGG pathway of their KEGG reaction, so a group may be only a fragment of its pathway. Arrows are two-way because the pipeline did not curate directions.

reaction | equation | compartment | EC | gene rule | PMID
5-phosphoribosylamine:diphosphate phospho-alpha-D-ribosyltransferase (glutamate-amidating) | H2O + L-glutamine zwitterion + 5-phosphoribosyl diphosphate <-> diphosphate(3-) + 5-phosphonato-D-ribosylaminium(1-) + L-glutamate | intracellular | 2.4.2.14 | wNo_07090 | -
hydrogen-carbonate:L-glutamine amido-ligase (ADP-forming, carbamate-phosphorylating) | H2O + 2 ATP + L-glutamine zwitterion + bicarbonate <-> 2 H(+) + carbamoyl phosphate(2-) + 2 ADP + L-glutamate + phosphate | intracellular | 6.3.5.5 | wNo_07130 or wNo_08190 | -
carbamoyl-phosphate:L-aspartate carbamoyltransferase | H(+) + N-carbamoyl-L-aspartate(2-) + phosphate <-> carbamoyl phosphate(2-) + L-aspartate(1-) | intracellular | 2.1.3.2 | wNo_02340 | -
IMP:L-aspartate ligase (GDP-forming) | H(+) + IMP(2-) + L-aspartate(1-) + GTP <-> 2 H(+) + GDP(2-) + N(6)-(1,2-dicarboxylatoethyl)-AMP(4-) + phosphate | intracellular | 6.3.4.4 | wNo_00680 | -
N6-(1,2-dicarboxyethyl)AMP AMP-lyase (fumarate-forming) | AMP + fumarate(2-) <-> N(6)-(1,2-dicarboxylatoethyl)-AMP(4-) | intracellular | 4.3.2.2 | wNo_03540 | -
L-Aspartate:2-oxoglutarate aminotransferase | oxaloacetate + L-glutamate <-> 2-oxoglutarate + L-aspartate(1-) | intracellular | 2.6.1.1 | wNo_04980 | -
L-glutamate:NAD+ oxidoreductase (deaminating) | H2O + NAD(+) + L-glutamate <-> H(+) + NADH(2-) + NH4(+) + 2-oxoglutarate | intracellular | 1.4.1.2, 1.4.1.3, 1.4.1.4 | wNo_00880 or wNo_04980 | -
L-glutamate:NAD+ oxidoreductase (transaminating) | H(+) + NADH(2-) + 2-oxoglutarate + L-glutamine zwitterion <-> NAD(+) + 2 L-glutamate | intracellular | 1.4.1.14 | wNo_00880 or wNo_04980 | -
L-Glutamate:ammonia ligase (ADP-forming) | H(+) + L-glutamine zwitterion + ADP + phosphate <-> NH4(+) + ATP + L-glutamate | intracellular | 6.3.1.2 | wNo_11390 | -
(S)-1-pyrroline-5-carboxylate:NAD+ oxidoreductase | 2 H2O + (S)-1-pyrroline-5-carboxylate + NAD(+) <-> H(+) + NADH(2-) + L-glutamate | intracellular | 1.5.1.-, 1.5.1.12 | wNo_06480 | -
(S)-1-pyrroline-5-carboxylate:NADP+ oxidoreductase | 2 H2O + (S)-1-pyrroline-5-carboxylate + NADP(+) <-> H(+) + NADPH + L-glutamate | intracellular | 1.5.1.12 | wNo_06480 | -
L-glutamine:D-fructose-6-phosphate isomerase (deaminating) | L-glutamine zwitterion + beta-D-fructofuranose 6-phosphate(2-) <-> 2-ammonio-2-deoxy-D-glucopyranose 6-phosphate(1-) + L-glutamate | intracellular | 2.6.1.16 | wNo_08890 | -
L-Glutamine amidohydrolase | H2O + L-glutamine zwitterion <-> NH4(+) + L-glutamate | intracellular | 1.4.1.13, 1.4.7.1, 3.5.1.2, 3.5.1.38, 4.3.3.6, 6.3.5.4, 6.3.5.5 | wNo_11390 | -
L-Glutamate:NADP+ oxidoreductase (transaminating) | H(+) + 2-oxoglutarate + L-glutamine zwitterion + NADPH <-> NADP(+) + 2 L-glutamate | intracellular | 1.4.1.13 | wNo_00880 or wNo_04980 | -
L-Glutamate:NADP+ oxidoreductase (deaminating) | H2O + NADP(+) + L-glutamate <-> H(+) + NH4(+) + 2-oxoglutarate + NADPH | intracellular | 1.4.1.13, 1.4.1.2, 1.4.1.3, 1.4.1.4 | wNo_00880 or wNo_04980 | -
L-Alanine:2-oxoglutarate aminotransferase | pyruvate + L-glutamate <-> 2-oxoglutarate + L-alanine zwitterion | intracellular | 2.6.1.2 | wNo_04980 | -

Genes: wNo_07090, wNo_03540, wNo_00680, wNo_07130, wNo_08190, wNo_02340, wNo_04980, wNo_00880, wNo_11390, wNo_06480, wNo_08890

Subsystem: Alanine, aspartate and glutamate metabolism